GCF_022693545.1 (pascalaldo/bigg_models_data): Valine, leucine, and isoleucine metabolism
Organism: an organism or community that the file does not name
17 reactions and 15 genes.
The model file names no subsystems; reactions are grouped by the subsystem or pathway that their identifiers have in BiGG, VMH, KEGG or MetaCyc, so a group may be only a fragment of its pathway.

1. Dihydroxy-acid dehydratase (2,3-dihydroxy-3-methylbutanoate) (DHAD1), EC 4.2.1.9
   (R)-2,3-Dihydroxy-3-methylbutanoate → 3-Methyl-2-oxobutanoate + H2O  (cytosol)
   Genes: CLOINNGCF_022693545_07355

2. 2-isopropylmalate synthase (IPPS), EC 2.3.3.13
   3-Methyl-2-oxobutanoate + Acetyl-CoA + H2O → 3-Carboxy-3-hydroxy-4-methylpentanoate + Coenzyme A + H+  (cytosol)
   Genes: CLOINNGCF_022693545_10390

3. 2-isopropylmalate hydratase (IPPMIb), EC 4.2.1.33
   2-Isopropylmaleate + H2O ⇌ 3-Carboxy-3-hydroxy-4-methylpentanoate  (cytosol)
   Genes: CLOINNGCF_022693545_10380 and CLOINNGCF_022693545_10385

4. Valine transaminase (VALTA), EC 2.6.1.42, 2.6.1.6
   2-Oxoglutarate + L-Valine ⇌ 3-Methyl-2-oxobutanoate + L-Glutamate  (cytosol)
   Genes: CLOINNGCF_022693545_13480

5. Valine-pyruvate aminotransferase (VPAMTr), EC 2.6.1.66
   3-Methyl-2-oxobutanoate + L-Alanine ⇌ Pyruvate + L-Valine  (cytosol)
   Genes: CLOINNGCF_022693545_07295

6. 2-aceto-2-hydroxybutanoate synthase (ACHBS), EC 2.2.1.6
   2-Oxobutanoate + H+ + Pyruvate → (S)-2-Aceto-2-hydroxybutanoate + CO2  (cytosol)
   Genes: CLOINNGCF_022693545_07370 or CLOINNGCF_022693545_11170 or CLOINNGCF_022693545_11175 or (CLOINNGCF_022693545_07370 and CLOINNGCF_022693545_11175) or (CLOINNGCF_022693545_11170 and CLOINNGCF_022693545_11175)

7. Ketol-acid reductoisomerase (2-Acetolactate) (KARA2), EC 1.1.1.86
   (S)-2-Aceto-2-hydroxybutanoate + H+ + Nicotinamide adenine dinucleotide phosphate - reduced ⇌ (R)-2,3-Dihydroxy-3-methylpentanoate + Nicotinamide adenine dinucleotide phosphate  (cytosol)
   Genes: CLOINNGCF_022693545_07360

8. Dihydroxy-acid dehydratase (2,3-dihydroxy-3-methylpentanoate) (DHAD2), EC 4.2.1.9
   (R)-2,3-Dihydroxy-3-methylpentanoate → (S)-3-Methyl-2-oxopentanoate + H2O  (cytosol)
   Genes: CLOINNGCF_022693545_07355

9. Isoleucine transaminase (ILETA), EC 2.6.1.42
   2-Oxoglutarate + L-Isoleucine ⇌ (S)-3-Methyl-2-oxopentanoate + L-Glutamate  (cytosol)
   Genes: CLOINNGCF_022693545_13480

10. Leucine transaminase (LEUTA), EC 2.6.1.42, 2.6.1.6, 2.6.1.67
   2-Oxoglutarate + L-Leucine ⇌ 4-Methyl-2-oxopentanoate + L-Glutamate  (cytosol)
   Genes: CLOINNGCF_022693545_13480

11. Acetolactate synthase (ACLS), EC 2.2.1.6
   H+ + 2 Pyruvate → (S)-2-Acetolactate + CO2  (cytosol)
   Genes: CLOINNGCF_022693545_07370 or CLOINNGCF_022693545_11170 or CLOINNGCF_022693545_11175 or (CLOINNGCF_022693545_11170 and CLOINNGCF_022693545_11175)

12. Ketol-acid reductoisomerase (2,3-dihydroxy-3-methylbutanoate) (KARA1), EC 1.1.1.383, 1.1.1.86
   (R)-2,3-Dihydroxy-3-methylbutanoate + Nicotinamide adenine dinucleotide phosphate ⇌ (S)-2-Acetolactate + H+ + Nicotinamide adenine dinucleotide phosphate - reduced  (cytosol)
   Genes: CLOINNGCF_022693545_07360

13. 3-isopropylmalate dehydrogenase (IPMD), EC 1.1.1.85
   3-Carboxy-2-hydroxy-4-methylpentanoate + Nicotinamide adenine dinucleotide → 3-Carboxy-4-methyl-2-oxopentanoate + H+ + Nicotinamide adenine dinucleotide - reduced  (cytosol)
   Genes: CLOINNGCF_022693545_04035 or CLOINNGCF_022693545_10375

14. 2-Oxo-4-methyl-3-carboxypentanoate decarboxylation (OMCDC), EC 1.1.1.85
   3-Carboxy-4-methyl-2-oxopentanoate + H+ → 4-Methyl-2-oxopentanoate + CO2  (cytosol)
   Genes: CLOINNGCF_022693545_04035 or CLOINNGCF_022693545_10375 (can also be spontaneous)

15. 3-isopropylmalate dehydratase (IPPMIa), EC 4.2.1.33
   3-Carboxy-2-hydroxy-4-methylpentanoate ⇌ 2-Isopropylmaleate + H2O  (cytosol)
   Genes: CLOINNGCF_022693545_10380 and CLOINNGCF_022693545_10385

16. MB2CFO
   Flavin adenine dinucleotide oxidized + 2-methylbutanoyl-CoA → Trans-2-Methylbut-2-enoyl-CoA + Flavin adenine dinucleotide reduced + 4 H+  (cytosol)
   Genes: CLOINNGCF_022693545_18670

17. L-threonine deaminase (THRD_L), EC 4.3.1.19
   L-Threonine → 2-Oxobutanoate + Ammonium  (cytosol)
   Genes: CLOINNGCF_022693545_03055 or CLOINNGCF_022693545_07375